Citrate cycle (TCA cycle) - Achromobacter sp. PD1
KEGG pathway acpd00020
Organism: Achromobacter sp. PD1 (Prokaryotes > Bacteria > Betaproteobacteria > Achromobacter)
Projected from a reference pathway through KEGG orthologs, so not all of it need apply to this organism.
Only part of this genome's gene assignments is listed here.
Class: Metabolism > Carbohydrate metabolism

The citrate cycle (TCA cycle, Krebs cycle) is an important aerobic pathway for the final steps of the oxidation of carbohydrates and fatty acids. The cycle starts with acetyl-CoA, the activated form of acetate, derived from glycolysis and pyruvate oxidation for carbohydrates and from beta oxidation of fatty acids. The two-carbon acetyl group in acetyl-CoA is transferred to the four-carbon compound of oxaloacetate to form the six-carbon compound of citrate. In a series of reactions two carbons in citrate are oxidized to CO2 and the reaction pathway supplies NADH for use in the oxidative phosphorylation and other metabolic processes. The pathway also supplies important precursor metabolites including 2-oxoglutarate. At the end of the cycle the remaining four-carbon part is transformed back to oxaloacetate. According to the genome sequence data, many organisms seem to lack genes for the full cycle, but contain genes for specific segments.

## Citrate cycle, second carbon oxidation, 2-oxoglutarate => oxaloacetate (module M00011, complete in this genome)
Step 1: 2-Oxoglutarate + Enzyme N6-(lipoyl)lysine => [Dihydrolipoyllysine-residue succinyltransferase] S-succinyldihydrolipoyllysine. 2-Oxoglutarate + Thiamin diphosphate <=> 3-Carboxy-1-hydroxypropyl-ThPP + CO2 (R00621, EC 1.2.4.2). Catalysed by 2-oxoglutarate dehydrogenase E1 component: ACM1PE_04005. Then: 3-Carboxy-1-hydroxypropyl-ThPP + Enzyme N6-(lipoyl)lysine <=> [Dihydrolipoyllysine-residue succinyltransferase] S-succinyldihydrolipoyllysine + Thiamin diphosphate (R03316, EC 1.2.4.2). Catalysed by 2-oxoglutarate dehydrogenase E1 component: ACM1PE_04005. Alternatively: 2-Oxoglutarate + Enzyme N6-(lipoyl)lysine <=> [Dihydrolipoyllysine-residue succinyltransferase] S-succinyldihydrolipoyllysine + CO2 (R01700, EC 1.2.4.2). Catalysed by 2-oxoglutarate dehydrogenase E1 component: ACM1PE_04005.
Step 2: [Dihydrolipoyllysine-residue succinyltransferase] S-succinyldihydrolipoyllysine <=> Succinyl-CoA + Enzyme N6-(dihydrolipoyl)lysine. Succinyl-CoA + Enzyme N6-(dihydrolipoyl)lysine <=> CoA + [Dihydrolipoyllysine-residue succinyltransferase] S-succinyldihydrolipoyllysine (R02570, EC 2.3.1.61). Catalysed by 2-oxoglutarate dehydrogenase E2 component (dihydrolipoamide succinyltransferase): odhB (ACM1PE_04010).
Step 3: Enzyme N6-(dihydrolipoyl)lysine <=> Enzyme N6-(lipoyl)lysine. Reaction R07618.
Step 4: Succinyl-CoA <=> Succinate. ATP + Succinate + CoA <=> ADP + Orthophosphate + Succinyl-CoA (R00405, EC 6.2.1.5). Catalysed by succinyl-CoA synthetase alpha subunit: sucD (ACM1PE_05155); succinyl-CoA synthetase beta subunit: sucC (ACM1PE_05150).
Step 5: Succinate <=> Fumarate. Quinone + Succinate <=> Hydroquinone + Fumarate (R02164, EC 1.3.5.1). Catalysed by succinate dehydrogenase flavoprotein subunit: sdhA (ACM1PE_03935); succinate dehydrogenase membrane anchor subunit: sdhD (ACM1PE_03930).
Step 6: Fumarate <=> (S)-Malate. (S)-Malate <=> Fumarate + H2O (R01082, EC 4.2.1.2). Catalysed by fumarate hydratase, class II: fumC (ACM1PE_00900).
Step 7: (S)-Malate => Oxaloacetate. Reaction R00342 or R00361.

## Citrate cycle, first carbon oxidation, oxaloacetate => 2-oxoglutarate (module M00010, complete in this genome)
Step 1: Oxaloacetate + Acetyl-CoA <=> Citrate. Citrate + CoA <=> Acetyl-CoA + H2O + Oxaloacetate (R00351, EC 2.3.3.1, 2.3.3.5). Catalysed by citrate synthase: gltA (ACM1PE_03950); 2-methylcitrate synthase: prpC (ACM1PE_03905).
Step 2: Citrate <=> Isocitrate. Citrate <=> cis-Aconitate + H2O (R01325, EC 4.2.1.3). Catalysed by aconitate hydratase 2 / 2-methylisocitrate dehydratase: acnB (ACM1PE_17910); aconitate hydratase A / 2-methylisocitrate dehydratase: acnA (ACM1PE_17985). Then: Isocitrate <=> cis-Aconitate + H2O (R01900, EC 4.2.1.3). Catalysed by aconitate hydratase 2 / 2-methylisocitrate dehydratase: acnB; aconitate hydratase A / 2-methylisocitrate dehydratase: acnA. Alternatively: Citrate <=> Isocitrate (R01324, EC 4.2.1.3). Catalysed by aconitate hydratase 2 / 2-methylisocitrate dehydratase: acnB; aconitate hydratase A / 2-methylisocitrate dehydratase: acnA.
Step 3: Isocitrate => 2-Oxoglutarate. Isocitrate + NADP+ <=> Oxalosuccinate + NADPH + H+ (R01899, EC 1.1.1.42). Catalysed by isocitrate dehydrogenase: icd (ACM1PE_01765). Then: Oxalosuccinate <=> 2-Oxoglutarate + CO2 (R00268, EC 1.1.1.42). Catalysed by isocitrate dehydrogenase: icd. Alternatively: Isocitrate + NADP+ <=> 2-Oxoglutarate + CO2 + NADPH + H+ (R00267, EC 1.1.1.42). Catalysed by isocitrate dehydrogenase: icd.

## Further reactions
Pyruvate + Thiamin diphosphate => 2-(alpha-Hydroxyethyl)thiamine diphosphate. Pyruvate + Thiamin diphosphate <=> 2-(alpha-Hydroxyethyl)thiamine diphosphate + CO2 (R00014, EC 1.2.4.1). Catalysed by pyruvate dehydrogenase E1 component: mdeB (ACM1PE_03970), aceE (ACM1PE_09710).
2-(alpha-Hydroxyethyl)thiamine diphosphate + Enzyme N6-(lipoyl)lysine <=> [Dihydrolipoyllysine-residue acetyltransferase] S-acetyldihydrolipoyllysine + Thiamin diphosphate (R03270, EC 1.2.4.1). Catalysed by pyruvate dehydrogenase E1 component: mdeB, aceE.
[Dihydrolipoyllysine-residue acetyltransferase] S-acetyldihydrolipoyllysine <=> Acetyl-CoA + Enzyme N6-(dihydrolipoyl)lysine. Acetyl-CoA + Enzyme N6-(dihydrolipoyl)lysine <=> CoA + [Dihydrolipoyllysine-residue acetyltransferase] S-acetyldihydrolipoyllysine (R02569, EC 2.3.1.12). Catalysed by pyruvate dehydrogenase E2 component (dihydrolipoyllysine-residue acetyltransferase): aceF (ACM1PE_09715).

## Modules complete in this genome
Citrate cycle, first carbon oxidation, oxaloacetate => 2-oxoglutarate (M00010)
Citrate cycle, second carbon oxidation, 2-oxoglutarate => oxaloacetate (M00011)
Gluconeogenesis, oxaloacetate => fructose-6P (M00003)
Methylcitrate cycle (M00982)
